One subsystem of pichia (ISCB-Academy/ISCB-Academy-Tutorial-Community-Modelling), a genome-scale metabolic model of an organism or community that the file does not name: 4 reactions and 7 genes.

1. Lactase (Beta- Galactosidase), EC 3.2.1.23
   H2O + Lactose => D-Glucose + D-Galactose  (cytoplasm)
   Genes: PICST_30036

2. Galactokinase, EC 2.7.1.6
   ATP + D-Galactose => H+ + ADP + alpha-D-Galactose 1-phosphate  (cytoplasm)
   Genes: PICST_82625

3. UDPglucose--hexose-1-phosphate uridylyltransferase, EC 2.7.7.12
   UDPglucose + alpha-D-Galactose 1-phosphate <=> UDPgalactose + D-Glucose 1-phosphate  (cytoplasm)
   Genes: PICST_57493

4. Alpha-glucosidase, EC 3.2.1.20
   H2O + Maltose => 2 D-Glucose  (cytoplasm)
   Genes: PICST_29292 or PICST_42120 or PICST_56703 or PICST_85073

Subsystem: Galactose Metabolism